SRR9222239.asm1 (Gibbons-Lab/2021_microbiome_course_data): Anaplerotic Reactions
Organism: an organism or community that the file does not name
4 reactions and 3 genes.
The model file names no subsystems; reactions are grouped by the subsystem or pathway that their identifiers have in BiGG, VMH, KEGG or MetaCyc, so a group may be only a fragment of its pathway.

- L-Malate + NADP+ → CO2 + NADPH + Pyruvate in the cytosol. Malic enzyme (NADP) (EC 1.1.1.40), encoded by k141_15_53.
- H2O + Diphosphate → H+ + 2 Phosphate in the cytosol. Inorganic diphosphatase (EC 3.6.1.1), encoded by k141_39_1.
- H2O + Inorganic triphosphate → H+ + Phosphate + Diphosphate in the cytosol. Inorganic triphosphatase (EC 3.6.1.25), encoded by k141_39_1.
- CO2 + H2O + Phosphoenolpyruvate → H+ + Oxaloacetate + Phosphate in the cytosol. Phosphoenolpyruvate carboxylase (EC 4.1.1.31), encoded by k141_144_16.

Genes: k141_15_53, k141_39_1, k141_144_16